Lipid Metabolism in an organism or community that the file does not name
Subsystem of SRR9205976.asm1 (Gibbons-Lab/2021_microbiome_course_data), a genome-scale metabolic model of an organism or community that the file does not name. It holds 7 reactions and 4 genes.
The model file names no subsystems; reactions are grouped by the subsystem or pathway that their identifiers have in BiGG, VMH, KEGG or MetaCyc, so a group may be only a fragment of its pathway.

reaction | equation | compartment | EC | gene rule | PMID
GLCRt1: Transport by Glut-5 Transporter into Extracellular Space | D-Glucarate [extracellular space] <-> D-Glucarate [cytosol] | several | - | - | -
GPDDA1_1: Glycerophosphodiester phosphodiesterase (Glycerophosphocholine) | Sn-Glycero-3-phosphocholine + H2O -> Choline + Glycerol 3-phosphate + H+ | extracellular space | - | k141_5_55 or k141_60_16 | -
GPDDA2_1: Glycerophosphodiester phosphodiesterase (Glycerophosphoethanolamine) | Glycerophosphoglycerol + H2O -> Glycerol 3-phosphate + Glycerol + H+ | extracellular space | - | k141_5_55 or k141_60_16 | -
GPDDA3_1: Glycerophosphodiester phosphodiesterase (Glycerophosphoserine) | Glycerophosphoserine + H2O -> Glycerol 3-phosphate + H+ + L-Serine | extracellular space | - | k141_5_55 or k141_60_16 | -
GPDDA4_1: Glycerophosphodiester phosphodiesterase (Glycerophosphoglycerol) | Glycerophosphoglycerol [extracellular space] + H2O [cytosol] -> Glycerol 3-phosphate [cytosol] + Glycerol [cytosol] + H+ [cytosol] | several | - | k141_5_55 or k141_60_16 | -
GLYK1: Glycerol kinase (reversible) | ATP + Glycerol -> ADP + Glycerol 3-phosphate + H+ | cytosol | - | k141_60_76 | -
NADDPp_1: NAD diphosphatase, peroxisomal | H2O + NAD+ <-> AMP + NMN + 2 H+ | cytosol | - | k141_26_160 | -

Genes: k141_60_76, k141_5_55, k141_60_16, k141_26_160